One subsystem of Nostoc-punctiforme (paromita98/RECONSTRUCTION-OF-GENOME-SCALE-METABOLIC-MODEL), a genome-scale metabolic model of Nostoc punctiforme: 57 reactions and 2 genes.

reaction | equation | compartment | EC | gene rule | PMID
Succinyl-CoA:acetyl-CoA C-acyltransferase | CoA + 3-Oxoadipyl-CoA -> Acetyl-CoA + Succinyl-CoA | cytosol | 2.3.1.16 | - | -
acetyl-CoA:propanoyl-CoA 2-C-acetyltransferase | Acetyl-CoA + Propionyl-CoA <-> CoA + 2-Methylacetoacetyl-CoA | cytosol | 2.3.1.16 | - | -
butanoyl-CoA:acetyl-CoA C-butanoyltransferase | Acetyl-CoA + Butyryl-CoA <-> CoA + 3-Oxohexanoyl-CoA | cytosol | 2.3.1.16 | - | -
(S)-Hydroxyhexanoyl-CoA:NAD+ oxidoreductase | NAD + (S)-Hydroxyhexanoyl-CoA <-> H+ + NADH + 3-Oxohexanoyl-CoA | cytosol | 1.1.1.35 | NC_010628_1_4313348_4312551 | -
Octanoyl-CoA:acetyl-CoA C-acyltransferase | Acetyl-CoA + Octanoyl-CoA <-> CoA + 3-Oxodecanoyl-CoA | cytosol | 2.3.1.16 | - | -
(S)-Hydroxydecanoyl-CoA:NAD+ oxidoreductase | NAD + (S)-Hydroxydecanoyl-CoA <-> H+ + NADH + 3-Oxodecanoyl-CoA | cytosol | 1.1.1.35 | NC_010628_1_4313348_4312551 | -
myristoyl-CoA:acetylCoA C-myristoyltransferase | Acetyl-CoA + Myristoyl-CoA <-> CoA + 3-Oxopalmitoyl-CoA | cytosol | 2.3.1.16 | - | -
(S)-3-Hydroxyhexadecanoyl-CoA:NAD+ oxidoreductase | NAD + (S)-3-Hydroxyhexadecanoyl-CoA <-> H+ + NADH + 3-Oxopalmitoyl-CoA | cytosol | 1.1.1.35 | NC_010628_1_4313348_4312551 | -
Decanoyl-CoA:acetyl-CoA C-acyltransferase | Acetyl-CoA + Decanoyl-CoA <-> CoA + 3-Oxododecanoyl-CoA | cytosol | 2.3.1.16 | - | -
(S)-3-Hydroxydodecanoyl-CoA:NAD+ oxidoreductase | NAD + (S)-3-Hydroxydodecanoyl-CoA <-> H+ + NADH + 3-Oxododecanoyl-CoA | cytosol | 1.1.1.35 | NC_010628_1_4313348_4312551 | -
Hexanoyl-CoA:acetyl-CoA C-acyltransferase | Acetyl-CoA + Hexanoyl-CoA <-> CoA + 3-Oxooctanoyl-CoA | cytosol | 2.3.1.16 | - | -
(S)-Hydroxyoctanoyl-CoA:NAD+ oxidoreductase | NAD + (S)-Hydroxyoctanoyl-CoA <-> H+ + NADH + 3-Oxooctanoyl-CoA | cytosol | 1.1.1.35 | NC_010628_1_4313348_4312551 | -
rxn03796 | CoA + Benzoyl acetyl-CoA <-> H+ + Acetyl-CoA + Benzoyl-CoA | cytosol | 2.3.1.16 | - | -
Acyl-CoA:acetyl-CoA C-acyltransferase | Acetyl-CoA + Acyl-CoA <-> CoA + 3-Oxoacyl-CoA | cytosol | 2.3.1.16 | - | -
(3S)-3-Hydroxyacyl-CoA:NAD+ oxidoreductase | NAD + (S)-3-Hydroxyacyl-CoA <-> H+ + NADH + 3-Oxoacyl-CoA | cytosol | 1.1.1.35 | NC_010628_1_4313348_4312551 | -
Lauroyl-CoA:acetyl-CoA C-acyltransferase | Acetyl-CoA + Lauroyl-CoA <-> CoA + 3-Oxotetradecanoyl-CoA | cytosol | 2.3.1.16 | - | -
(S)-3-Hydroxytetradecanoyl-CoA:NAD+ oxidoreductase | H+ + NADH + 3-Oxotetradecanoyl-CoA -> NAD + (S)-3-Hydroxytetradecanoyl-CoA | cytosol | 1.1.1.35 | NC_010628_1_4313348_4312551 | -
rxn07681 | Acetyl-CoA + OPC6-CoA <-> CoA + 3-Oxo-OPC8-CoA | cytosol | 2.3.1.16 | - | -
rxn07680 | NAD + 3-Hydroxy-OPC8-CoA <-> H+ + NADH + 3-Oxo-OPC8-CoA | cytosol | 1.1.1.35 | NC_010628_1_4313348_4312551 | -
rxn07685 | Acetyl-CoA + OPC4-CoA <-> CoA + 3-Oxo-OPC6-CoA | cytosol | 2.3.1.16 | - | -
rxn07684 | NAD + 3-Hydroxy-OPC6-CoA <-> H+ + NADH + 3-Oxo-OPC6-CoA | cytosol | 1.1.1.35 | NC_010628_1_4313348_4312551 | -
rxn07689 | Acetyl-CoA + (+)-7-Isojasmonic acid CoA <-> CoA + 3-Oxo-OPC4-CoA | cytosol | 2.3.1.16 | - | -
rxn07688 | NAD + 3-Hydroxy-OPC4-CoA <-> H+ + NADH + 3-Oxo-OPC4-CoA | cytosol | 1.1.1.35 | NC_010628_1_4313348_4312551 | -
rxn07727 | Acetyl-CoA + (4Z,7Z,10Z,13Z,16Z,19Z)-Docosahexaenoyl-CoA <-> CoA + (6Z,9Z,12Z,15Z,18Z,21Z)-3-Oxotetracosahexa-6,9,12,15,18,21-enoyl-CoA | cytosol | 2.3.1.16 | - | -
rxn07743 | Acetyl-CoA + (4Z,7Z,10Z,13Z,16Z)-Docosapentaenoyl-CoA <-> CoA + (6Z,9Z,12Z,15Z,18Z)-3-Oxotetracosapenta-6,9,12,15,18-enoyl-CoA | cytosol | 2.3.1.16 | - | -
7-methyl-3-oxo-6-octenoyl-CoA:acetyl-CoA C-acyltransferase | CoA + 7-Methyl-3-oxo-6-octenoyl-CoA <-> Acetyl-CoA + 5-Methylhex-4-enoyl-CoA | cytosol | 2.3.1.16 | - | -
3-methylcrotonyl-CoA:acetyl-CoA C-acyltransferase | CoA + 5-Methyl-3-oxo-4-hexenoyl-CoA <-> H+ + Acetyl-CoA + Dimethylacryloyl-CoA | cytosol | 2.3.1.16 | - | -
Cholesterol:oxygen oxidoreductase | O2 + Cholesterol -> H2O2 + Cholestenone | cytosol | 1.1.3.6 | NC_010628_1_8072991_8071549 | -
3beta-Hydroxyandrost-5-en-17-one:NAD+ 3-oxidoreductase/delta5-delta-4 isomerase | NAD + DHA <-> H+ + NADH + Androstenedione | cytosol | 5.3.3.1 | NC_010628_1_8072991_8071549 | -
3beta-Hydroxyandrost-5-en-17-one:NADP+ 3-oxidoreductase | NADP + DHA <-> H+ + NADPH + Androstenedione | cytosol | 5.3.3.1 | NC_010628_1_8072991_8071549 | -
(S)-3-Hydroxybutanoyl-CoA:NAD+ oxidoreductase | NAD + (S)-3-Hydroxybutyryl-CoA <-> H+ + NADH + Acetoacetyl-CoA | cytosol | 1.1.1.35 | NC_010628_1_4313348_4312551 | -
Pregnenolone:NAD+ 3-oxidoreductase | NAD + Pregnenolone <-> H+ + NADH + Progesterone | cytosol | 5.3.3.1 | NC_010628_1_8072991_8071549 | -
Pregnenolone:NADP+ 3-oxidoreductase | NADP + Pregnenolone <-> H+ + NADPH + Progesterone | cytosol | 5.3.3.1 | NC_010628_1_8072991_8071549 | -
Testosterone delta5-delat4-isomerase | H+ + NADH + Testosterone <-> NAD + Androstenediol | cytosol | 5.3.3.1 | NC_010628_1_8072991_8071549 | -
Testosterone delta5-delat4-isomerase | H+ + NADPH + Testosterone <-> NADP + Androstenediol | cytosol | 5.3.3.1 | NC_010628_1_8072991_8071549 | -
3-Oxo-delta5-steroid delta5-delat4-isomerase | 3-Oxo-delta5-steroid <-> 3-Oxo-delta4-steroid | cytosol | 5.3.3.1 | NC_010628_1_8072991_8071549 | -
Cortisol delta5-delat4-isomerase | H+ + NADH + Cortisol <-> NAD + 11beta,17alpha,21-Trihydroxypregnenolone | cytosol | 5.3.3.1 | NC_010628_1_8072991_8071549 | -
Cortisol delta5-delat4-isomerase | H+ + NADPH + Cortisol <-> NADP + 11beta,17alpha,21-Trihydroxypregnenolone | cytosol | 5.3.3.1 | NC_010628_1_8072991_8071549 | -
17alpha-Hydroxypregnenolone:NAD+ 3-oxidoreductase | NAD + 17alpha-Hydroxypregnenolone <-> H+ + NADH + 17alpha-Hydroxyprogesterone | cytosol | 5.3.3.1 | NC_010628_1_8072991_8071549 | -
17alpha-Hydroxypregnenolone:NADP+ 3-oxidoreductase | NADP + 17alpha-Hydroxypregnenolone <-> H+ + NADPH + 17alpha-Hydroxyprogesterone | cytosol | 5.3.3.1 | NC_010628_1_8072991_8071549 | -
21-Hydroxypregnenolone:NAD+ 3-oxidoreductase | NAD + 21-Hydroxypregnenolone <-> H+ + NADH + DOC | cytosol | 5.3.3.1 | NC_010628_1_8072991_8071549 | -
21-Hydroxypregnenolone:NADP+ 3-oxidoreductase | NADP + 21-Hydroxypregnenolone <-> H+ + NADPH + DOC | cytosol | 5.3.3.1 | NC_010628_1_8072991_8071549 | -
16alpha-Hydroxyandrost-4-ene-3,17-dione delta5-delat4-isomerase | H+ + NADH + 4-Androsten-16alpha-ol-3,17-dione <-> NAD + 16alpha-Hydroxydehydroepiandrosterone | cytosol | 5.3.3.1 | NC_010628_1_8072991_8071549 | -
16alpha-Hydroxyandrost-4-ene-3,17-dione delta5-delat4-isomerase | H+ + NADPH + 4-Androsten-16alpha-ol-3,17-dione <-> NADP + 16alpha-Hydroxydehydroepiandrosterone | cytosol | 5.3.3.1 | NC_010628_1_8072991_8071549 | -
3alpha,7alpha,24-trihydroxy-5beta-cholestanoyl-CoA:NAD+ oxidoreductase | NAD + 3alpha,7alpha,24-Trihydroxy-5beta-cholestanoyl-CoA <-> H+ + NADH + 3alpha,7alpha-Dihydroxy-5beta-24-oxocholestanoyl-CoA | cytosol | 1.1.1.35 | NC_010628_1_4313348_4312551 | -
acetyl-CoA C-acyltransferase, putative / 3-ketoacyl-CoA thiolase, putative | CoA + 3alpha,7alpha-Dihydroxy-5beta-24-oxocholestanoyl-CoA -> Propionyl-CoA + Chenodeoxyglycocholoyl-CoA | cytosol | 2.3.1.16 | - | -
3alpha,7alpha,12alpha,24-tetrahydroxy-5beta-cholestanoyl-CoA:NAD+ oxidoreductase | NAD + 3alpha,7alpha,12alpha,24-Tetrahydroxy-5beta-cholestanoyl-CoA <-> H+ + NADH + 3alpha,7alpha,12alpha-Trihydroxy-5beta-24-oxocholestanoyl-CoA | cytosol | 1.1.1.35 | NC_010628_1_4313348_4312551 | -
3alpha,7alpha,12alpha,24-tetrahydroxy-5beta-cholestanoyl-CoA:NAD+ oxidoreductase | NAD + (24R,25R)-3alpha,7alpha,12alpha,24-Tetrahydroxy-5beta-cholestan-26- oyl-CoA <-> H+ + NADH + 3alpha,7alpha,12alpha-Trihydroxy-5beta-24-oxocholestanoyl-CoA | cytosol | 1.1.1.35 | NC_010628_1_4313348_4312551 | -
11-Deoxycortisol delta5-delat4-isomerase | H+ + NADH + Cortodoxone <-> NAD + 17alpha,21-Dihydroxypregnenolone | cytosol | 5.3.3.1 | NC_010628_1_8072991_8071549 | -
11-Deoxycortisol delta5-delat4-isomerase | H+ + NADPH + Cortodoxone <-> NADP + 17alpha,21-Dihydroxypregnenolone | cytosol | 5.3.3.1 | NC_010628_1_8072991_8071549 | -
(3S)-3-Hydroxyacyl-CoA:NAD+ oxidoreductase | NAD + (Hydroxymethylphenyl)succinyl-CoA <-> H+ + NADH + Benzoylsuccinyl-CoA | cytosol | 1.1.1.35 | NC_010628_1_4313348_4312551 | -
(S)-3-hydroxyacyl-CoA:NAD+ oxidoreductase | H+ + NADH + 3-Oxoadipyl-CoA -> NAD + (3S)-3-Hydroxyadipyl-CoA | cytosol | 1.1.1.35 | NC_010628_1_4313348_4312551 | -
Delta5-3-ketosteroid isomerase | Campesterol <-> Campest-4-en-3beta-ol | cytosol | 5.3.3.1 | NC_010628_1_8072991_8071549 | -
3-hydroxy-5-methylhex-4-enoyl-CoA:NAD+ oxidoreductase | NAD + 3-Hydroxy-5-methylhex-4-enoyl-CoA <-> H+ + NADH + 5-Methyl-3-oxo-4-hexenoyl-CoA | cytosol | 1.1.1.35 | NC_010628_1_4313348_4312551 | -
3-hydroxyacyl-CoA dehydrogenase (3-oxooctadecanoyl-CoA) | NAD + (S)-3-Hydroxyoctadecanoyl-CoA -> H+ + NADH + 3-Oxostearoyl-CoA | cytosol | 1.1.1.35 | NC_010628_1_4313348_4312551 | -
3-ketoacyl-CoA thiolase | CoA + 3-Oxostearoyl-CoA -> H+ + Acetyl-CoA + Palmitoyl-CoA | cytosol | 2.3.1.16 | - | -
3-Hydroxy-2-methylpropanoate:NAD+ oxidoreductase | NAD + (2R)-3-hydroxy-2-methylpropanoate <-> H+ + NADH + (2S)-2-methyl-3-oxopropanoate | cytosol | 1.1.1.35 | NC_010628_1_4313348_4312551 | -

Genes: NC_010628_1_8072991_8071549, NC_010628_1_4313348_4312551

Subsystem: cholesterol degradation to androstenedione I (cholesterol oxidase)